complete metabolite info (LewisLabUCSD/celegans_reconciliation): miscellaneous
Organism: an organism or community that the file does not name
8 reactions and 8 genes.

- ubiquinone-9 [cytosol] + a reduced flavodoxin [mitochondrion] => ubiquinol-9 [cytosol] + an oxidized flavodoxin [nucleus]. Electron-transferring-flavoprotein dehydrogenase (EC 1.5.5.1), encoded by let-721. proteins: C05D11.12
- CO2 [extracellular space] + H2O [extracellular space] <=> bicarbonate [cytosol] + H+ [cytosol]. RXN0_5224_m (EC 4.2.1.1), encoded by bca-1. proteins: T13C5.5
- CO2 [mitochondrion] + H2O [mitochondrion] <=> bicarbonate [cytosol] + H+ [cytosol]. RXN0_5224_n (EC 4.2.1.1), encoded by (cah-3) or (T13C5.8) or (cah-6). proteins: K05G3.3, T13C5.8, T28F2.3
- CO2 [extracellular space] + H2O [cytosol] <=> bicarbonate [mitochondrion] + H+ [mitochondrion]. RXN0_5224_c (EC 4.2.1.1), encoded by (cah-4) or (cah-3) or (T13C5.8) or (cah-6). proteins: R01E6.3, K05G3.3, T13C5.8, T28F2.3
- NADH [extracellular space] + an oxidized electron-transfer flavoprotein [cytosol] => NAD+ [cytosol] + a reduced electron-transfer flavoprotein [nucleus]. ETFCLOS_RXN_c, encoded by F23C8.5 and F27D4.1. proteins: F23C8.5, F27D4.1
- carbonic acid [cytosol] <=> CO2 [extracellular space] + H2O [cytosol]. carbonic anhydrase (EC 4.2.1.1), encoded by (cah-4) or (cah-3) or (T13C5.8) or (cah-6). proteins: R01E6.3, K05G3.3, T13C5.8, T28F2.3
- carbonic acid [nucleus] <=> CO2 [mitochondrion] + H2O [mitochondrion]. carbonic anhydrase (EC 4.2.1.1), encoded by (cah-3) or (T13C5.8) or (cah-6). proteins: K05G3.3, T13C5.8, T28F2.3
- carbonic acid [mitochondrion] <=> CO2 [extracellular space] + H2O [extracellular space]. carbonic anhydrase (EC 4.2.1.1), encoded by bca-1. proteins: T13C5.5